Glycerophospholipid metabolism in Neisseria macacae ATCC 33926
Subsystem of AGORA 1.03 Neisseria macacae ATCC 33926, a genome-scale metabolic model of Neisseria macacae ATCC 33926. It holds 135 reactions and 22 genes.

- 14-methyl-hexa-decanoyl-ACP + Coenzyme A <=> acyl carrier protein + fa12coa,Anteiso-C17:0 CoA Anteisoheptadecanoyl-CoA in the cytosol. 14-methyl-hexa-decanoyl-ACP[acyl-carrier-protein] transferase, encoded by g.28897.CDS.618.
- 2-methylbutanoyl-CoA(4-) + acyl carrier protein <=> 2-methylbutanoyl-ACP,2-methylbutyryl-ACP + Coenzyme A in the cytosol. 2-methylbutanoyl-CoA[acyl-carrier-protein] transferase, encoded by g.28897.CDS.618.
- 12-methyl-tetra-decanoyl-ACP + Coenzyme A <=> acyl carrier protein + fa4coa,Anteiso-C15:0 CoA Anteisopentadecanoyl-CoA in the cytosol. 12-methyl-tetra-decanoyl-ACP[acyl-carrier-protein] transferase, encoded by g.28897.CDS.618.
- acyl carrier protein + isobutyryl-CoA(4-) <=> 2-methylpropionyl-ACP,isobutyryl-ACP + Coenzyme A in the cytosol. 2-methylpropionyl-CoA[acyl-carrier-protein] transferase, encoded by g.28897.CDS.618.
- 14-methyl-pentadecanoyl-ACP + Coenzyme A <=> acyl carrier protein + fa6coa,Iso-C16:0 CoA Isohexadecanoyl-CoA in the cytosol. 14-methyl-pentadecanoyl-ACP[acyl-carrier-protein] transferase, encoded by g.28897.CDS.618.
- 15-methyl-hexa-decanoyl-ACP + Coenzyme A <=> acyl carrier protein + fa11coa, Iso-C17:0 CoA Isoheptadecanoyl-CoA in the cytosol. 15-methyl-hexa-decanoyl-ACP[acyl-carrier-protein] transferase, encoded by g.28897.CDS.618.
- 13-methyl-tetra-decanoyl-ACP + Coenzyme A <=> acyl carrier protein + fa3coa,Iso-C15:0 CoA Isopentadecanoyl-CoA in the cytosol. 13-methyl-tetra-decanoyl-ACP[acyl-carrier-protein] transferase, encoded by g.28897.CDS.618.
- 12-methyl-tridecanoyl-ACP + Coenzyme A <=> acyl carrier protein + fa1coa,Iso-C14:0 CoA Isotetradecanoyl-CoA in the cytosol. 12-methyl-tridecanoyl-ACP[acyl-carrier-protein] transferase, encoded by g.28897.CDS.618.
- acyl carrier protein + Isovaleryl-CoA <=> 3-methylbutanoyl-ACP,isovaleryl-ACP + Coenzyme A in the cytosol. 3-methylbutanoyl-CoA[acyl-carrier-protein] transferase, encoded by g.28897.CDS.618.
- Coenzyme A + Palmitoyl-ACP (n-C16:0ACP) <=> acyl carrier protein + Palmitoyl-CoA (n-C16:0CoA) in the cytosol. hexadecanoyl-ACP[acyl-carrier-protein] transferase, encoded by g.28897.CDS.618.
- Coenzyme A + Octadecanoyl-ACP (n-C18:0ACP) <=> acyl carrier protein + Stearoyl-CoA (n-C18:0CoA) in the cytosol. stearyl-ACP[acyl-carrier-protein] transferase, encoded by g.28897.CDS.618.
- Coenzyme A + Myristoyl-ACP (n-C14:0ACP) <=> acyl carrier protein + Tetradecanoyl-CoA (n-C14:0CoA) in the cytosol. tetradecanoyl-ACP[acyl-carrier-protein] transferase, encoded by g.28897.CDS.618.
- 1-tetradecanoyl-sn-glycerol 3-phosphate + Tetradecanoyl-CoA (n-C14:0CoA) => Coenzyme A + 1,2-ditetradecanoyl-sn-glycerol 3-phosphate in the cytosol. myristoyl-1-acylglycerol-3-phosphate O-acyltransferase, encoded by g.28897.CDS.388 or g.28897.CDS.292 or g.28897.CDS.1548 or g.28897.CDS.165.
- CTP + proton + 1,2-ditetradecanoyl-sn-glycerol 3-phosphate => CDP-1,2-ditetradecanoylglycerol + Diphosphate in the cytosol. CDP-diacylglycerol synthetase (n-C14:0) (EC 2.7.7.41), encoded by g.28897.CDS.2417 or g.28897.CDS.766.
- CDP-1,2-ditetradecanoylglycerol + Glycerol 3-phosphate => CMP + proton + Phosphatidylglycerophosphate (ditetradecanoyl, n-C14:0) in the cytosol. Phosphatidylglycerol synthase (n-C14:0), encoded by g.28897.CDS.823 or g.28897.CDS.1085.
- Water + Phosphatidylglycerophosphate (ditetradecanoyl, n-C14:0) => Phosphatidylglycerol (ditetradecanoyl, n-C14:0) + hydrogenphosphate in the cytosol. phosphatidylglycerol phosphate phosphatase (n-C14:0), encoded by g.28897.CDS.385.
- 2 Phosphatidylglycerol (ditetradecanoyl, n-C14:0) <=> cardiolipin (tetratetradecanoyl, n-C14:0) + Glycerol in the cytosol. myristoyl-cardiolipin synthase, encoded by g.28897.CDS.1248 or g.28897.CDS.1762.
- 2 Phosphatidylglycerol (dihexadecanoyl, n-C16:0) <=> cardiolipin (tetrahexadecanoyl, n-C16:0) + Glycerol in the cytosol. palmitoyl-cardiolipin synthase, encoded by g.28897.CDS.1762 or g.28897.CDS.1248.
- 2 Phosphatidylglycerol (dioctadecanoyl, n-C18:0) <=> cardiolipin (tetraoctadecanoyl, n-C18:0) + Glycerol in the cytosol. stearoyl-cardiolipin synthase, encoded by g.28897.CDS.1762 or g.28897.CDS.1248.
- 2 Phosphatidylglycerol (12-methyl-tetradecanoyl, anteiso-C15) <=> cardiolipin (12-methyl-tetradecanoyl, anteiso-C15) + Glycerol in the cytosol. anteisopentadecanoyl-cardiolipin synthase, encoded by g.28897.CDS.1248 or g.28897.CDS.1762.
- 2 Phosphatidylglycerol (14-methyl-hexadecanoyl, anteiso-C17) <=> cardiolipin (14-methyl-hexadecanoyl, anteiso-C17) + Glycerol in the cytosol. anteisoheptadecanoyl-cardiolipin synthase, encoded by g.28897.CDS.1248 or g.28897.CDS.1762.
- 2 Phosphatidylglycerol (12-methyltridecanoyl, iso-C14) <=> cardiolipin (12-methyl-tridecanoyl, iso-C14) + Glycerol in the cytosol. isotetradecanoyl-cardiolipin synthase, encoded by g.28897.CDS.1762 or g.28897.CDS.1248.
- 2 Phosphatidylglycerol (13-methyltetradecanoyl, iso-C15) <=> cardiolipin (13-methyl-tetradecanoyl, iso-C15) + Glycerol in the cytosol. isopentadecanoyl-cardiolipin synthase, encoded by g.28897.CDS.1248 or g.28897.CDS.1762.
- 2 Phosphatidylglycerol (14-methylpentadecanoyl, iso-C16) <=> cardiolipin (14-methyl-pentadecanoyl, iso-C16) + Glycerol in the cytosol. isohexadecanoyl-cardiolipin synthase, encoded by g.28897.CDS.1762 or g.28897.CDS.1248.
- 2 Phosphatidylglycerol (15-methyl-hexadecanoyl, iso-C17) <=> cardiolipin (15-methyl-hexadecanoyl, iso-C17) + Glycerol in the cytosol. isoheptadecanoyl-cardiolipin synthase, encoded by g.28897.CDS.1248 or g.28897.CDS.1762.
- CDP-1,2-ditetradecanoylglycerol + L-serine => CMP + proton + phosphatidylserine (ditetradecanoyl, n-C14:0) in the cytosol. Phosphatidylserine syntase (n-C14:0), encoded by g.28897.CDS.812.
- proton + phosphatidylserine (ditetradecanoyl, n-C14:0) => carbon dioxide + phosphatidylethanolamine (ditetradecanoyl, n-C14:0) in the cytosol. Phosphatidylserine decarboxylase (n-C14:0), encoded by g.28897.CDS.1359.
- 1-octadecanoyl-sn-glycerol 3-phosphate + Stearoyl-CoA (n-C18:0CoA) => Coenzyme A + 1,2-dioctadecanoyl-sn-glycerol 3-phosphate in the cytosol. stearoyl-1-acylglycerol-3-phosphate O-acyltransferase, encoded by g.28897.CDS.388 or g.28897.CDS.165 or g.28897.CDS.1548 or g.28897.CDS.292.
- CTP + proton + 1,2-dioctadecanoyl-sn-glycerol 3-phosphate => CDP-1,2-dioctadecanoylglycerol + Diphosphate in the cytosol. CDP-diacylglycerol synthetase (n-C18:0) (EC 2.7.7.41), encoded by g.28897.CDS.766 or g.28897.CDS.2417.
- CDP-1,2-dioctadecanoylglycerol + Glycerol 3-phosphate => CMP + proton + Phosphatidylglycerophosphate (dioctadecanoyl, n-C18:0) in the cytosol. Phosphatidylglycerol synthase (n-C18:0) (EC 2.7.8.5), encoded by g.28897.CDS.1085 or g.28897.CDS.823.
- Water + Phosphatidylglycerophosphate (dioctadecanoyl, n-C18:0) => Phosphatidylglycerol (dioctadecanoyl, n-C18:0) + hydrogenphosphate in the cytosol. phosphatidylglycerol phosphate phosphatase (n-C18:0) (EC 3.1.3.27), encoded by g.28897.CDS.385.
- CDP-1,2-dioctadecanoylglycerol + L-serine => CMP + proton + phosphatidylserine (dioctadecanoyl, n-C18:0) in the cytosol. Phosphatidylserine syntase (n-C18:0) (EC 2.7.8.8), encoded by g.28897.CDS.812.
- proton + phosphatidylserine (dioctadecanoyl, n-C18:0) => carbon dioxide + phosphatidylethanolamine (dioctadecanoyl, n-C18:0) in the cytosol. Phosphatidylserine decarboxylase (n-C18:0) (EC 4.1.1.65), encoded by g.28897.CDS.1359.
- Water + 1,2-dioctadecanoyl-sn-glycerol 3-phosphate => 1,2-Diacyl-sn-glycerol (dioctadecanoyl, n-C18:0) + hydrogenphosphate in the cytosol. Phosphatidate phosphatase (n-C18:0), no gene assigned.
- 1,2-Diacyl-sn-glycerol (dioctadecanoyl, n-C18:0) + ATP => ADP + proton + 1,2-dioctadecanoyl-sn-glycerol 3-phosphate in the cytosol. diacylglycerol kinase (n-C18:0), encoded by g.28897.CDS.990.
- 1-hexadecanoyl-sn-glycerol 3-phosphate + Palmitoyl-CoA (n-C16:0CoA) => Coenzyme A + 1,2-dihexadecanoyl-sn-glycerol 3-phosphate in the cytosol. palmitoyl-1-acylglycerol-3-phosphate O-acyltransferase, encoded by g.28897.CDS.292 or g.28897.CDS.1548 or g.28897.CDS.165 or g.28897.CDS.388.
- CTP + proton + 1,2-dihexadecanoyl-sn-glycerol 3-phosphate => CDP-1,2-dihexadecanoylglycerol + Diphosphate in the cytosol. CDP-diacylglycerol synthetase (n-C16:0) (EC 2.7.7.41), encoded by g.28897.CDS.2417 or g.28897.CDS.766.
- CDP-1,2-dihexadecanoylglycerol + Glycerol 3-phosphate => CMP + proton + Phosphatidylglycerophosphate (dihexadecanoyl, n-C16:0) in the cytosol. Phosphatidylglycerol synthase (n-C16:0) (EC 2.7.8.5), encoded by g.28897.CDS.823 or g.28897.CDS.1085.
- Water + Phosphatidylglycerophosphate (dihexadecanoyl, n-C16:0) => Phosphatidylglycerol (dihexadecanoyl, n-C16:0) + hydrogenphosphate in the cytosol. phosphatidylglycerol phosphate phosphatase (n-C16:0) (EC 3.1.3.27), encoded by g.28897.CDS.385.
- CDP-1,2-dihexadecanoylglycerol + L-serine => CMP + proton + phosphatidylserine (dihexadecanoyl, n-C16:0) in the cytosol. Phosphatidylserine syntase (n-C16:0) (EC 2.7.8.8), encoded by g.28897.CDS.812.
- proton + phosphatidylserine (dihexadecanoyl, n-C16:0) => carbon dioxide + phosphatidylethanolamine (dihexadecanoyl, n-C16:0) in the cytosol. Phosphatidylserine decarboxylase (n-C16:0) (EC 4.1.1.65), encoded by g.28897.CDS.1359.
- 1-isotetradecanoyl-sn-glycerol 3-phosphate (12-methyl-tridecanoyl, iso-C14) + fa1coa,Iso-C14:0 CoA Isotetradecanoyl-CoA => Coenzyme A + proton + 1,2-diisotetradecanoyl-sn-glycerol 3-phosphate (12-methyl-tridecanoyl, iso-C14) in the cytosol. isotetradecanoyl-1-acylglycerol-3-phosphate O-acyltransferase, encoded by g.28897.CDS.292 or g.28897.CDS.1548 or g.28897.CDS.165 or g.28897.CDS.388.
- CTP + proton + 1,2-diisotetradecanoyl-sn-glycerol 3-phosphate (12-methyl-tridecanoyl, iso-C14) => CDP-1,2-diisotetradecanoylglycerol (12-methyl-tridecanoyl, iso-C14) + Diphosphate in the cytosol. isotetradecanoyl-phosphatidate cytidylyltransferase, encoded by g.28897.CDS.2417 or g.28897.CDS.766.
- CDP-1,2-diisotetradecanoylglycerol (12-methyl-tridecanoyl, iso-C14) + Glycerol 3-phosphate => CMP + proton + Phosphatidylglycerophosphate (12-methyltridecanoyl, iso-C14) in the cytosol. isotetradecanoyl-CDPdiacylglycerolsn-glycerol-3-phosphate 3-phosphatidyltransferase, encoded by g.28897.CDS.1085 or g.28897.CDS.823.
- Water + Phosphatidylglycerophosphate (12-methyltridecanoyl, iso-C14) => Phosphatidylglycerol (12-methyltridecanoyl, iso-C14) + hydrogenphosphate in the cytosol. isotetradecanoyl-Phosphatidylglycerophosphate phosphohydrolase, encoded by g.28897.CDS.385.
- CDP-1,2-diisotetradecanoylglycerol (12-methyl-tridecanoyl, iso-C14) + L-serine => CMP + proton + Phosphatidylserine (12-methyl-tridecanoyl, iso-C14) in the cytosol. isotetradecanoyl-CDPdiacylglycerol-serine O-phosphatidyltransferase, encoded by g.28897.CDS.812.
- proton + Phosphatidylserine (12-methyl-tridecanoyl, iso-C14) => carbon dioxide + Phosphatidylethanolamine (12-methyl-tridecanoyl, iso-C14) in the cytosol. isotetradecanoyl-phosphatidylserine decarboxylase, encoded by g.28897.CDS.1359.
- Glycerol 3-phosphate + proton + fa1coa,Iso-C14:0 CoA Isotetradecanoyl-CoA => 1-isotetradecanoyl-sn-glycerol 3-phosphate (12-methyl-tridecanoyl, iso-C14) + Coenzyme A in the cytosol. isotetradecanoyl-glycerol-3-phosphate O-acyltransferase, encoded by g.28897.CDS.1087 and g.28897.CDS.803.
- 1-isopentadecanoyl-sn-glycerol 3-phosphate (13-methyl-tetradecanoyl, iso-C15) + fa3coa,Iso-C15:0 CoA Isopentadecanoyl-CoA => Coenzyme A + proton + 1,2-diisopentadecanoyl-sn-glycerol 3-phosphate (13-methyl-tetradecanoyl, iso-C15) in the cytosol. isopentadecanoyl-1-acylglycerol-3-phosphate O-acyltransferase, encoded by g.28897.CDS.292 or g.28897.CDS.1548 or g.28897.CDS.165 or g.28897.CDS.388.
- CTP + proton + 1,2-diisopentadecanoyl-sn-glycerol 3-phosphate (13-methyl-tetradecanoyl, iso-C15) => CDP-1,2-diisopentadecanoylglycerol (13-methyl-tetradecanoyl, iso-C15) + Diphosphate in the cytosol. isopentadecanoyl-phosphatidate cytidylyltransferase, encoded by g.28897.CDS.766 or g.28897.CDS.2417.
- CDP-1,2-diisopentadecanoylglycerol (13-methyl-tetradecanoyl, iso-C15) + Glycerol 3-phosphate => CMP + proton + Phosphatidylglycerophosphate (13-methyltetradecanoyl, iso-C15) in the cytosol. isopentadecanoyl-CDPdiacylglycerolsn-glycerol-3-phosphate 3-phosphatidyltransferase, encoded by g.28897.CDS.1085 or g.28897.CDS.823.
- Water + Phosphatidylglycerophosphate (13-methyltetradecanoyl, iso-C15) => Phosphatidylglycerol (13-methyltetradecanoyl, iso-C15) + hydrogenphosphate in the cytosol. isopentadecanoyl-Phosphatidylglycerophosphate phosphohydrolase, encoded by g.28897.CDS.385.
- CDP-1,2-diisopentadecanoylglycerol (13-methyl-tetradecanoyl, iso-C15) + L-serine => CMP + proton + Phosphatidylserine (13-methyl-tetradecanoyl, iso-C15) in the cytosol. isopentadecanoyl-CDPdiacylglycerol-serine O-phosphatidyltransferase, encoded by g.28897.CDS.812.
- proton + Phosphatidylserine (13-methyl-tetradecanoyl, iso-C15) => carbon dioxide + Phosphatidylethanolamine (13-methyl-tetradecanoyl, iso-C15) in the cytosol. isopentadecanoyl-phosphatidylserine decarboxylase, encoded by g.28897.CDS.1359.
- Glycerol 3-phosphate + proton + fa3coa,Iso-C15:0 CoA Isopentadecanoyl-CoA => 1-isopentadecanoyl-sn-glycerol 3-phosphate (13-methyl-tetradecanoyl, iso-C15) + Coenzyme A in the cytosol. isopentadecanoyl-glycerol-3-phosphate O-acyltransferase, encoded by g.28897.CDS.1087 and g.28897.CDS.803.
- 1-isoheptadecanoyl-sn-glycerol 3-phosphate (15-methyl-hexadecanoyl, iso-C17) + fa11coa, Iso-C17:0 CoA Isoheptadecanoyl-CoA => Coenzyme A + 1,2-diisoheptadecanoyl-sn-glycerol 3-phosphate (15-methyl-hexadecanoyl, iso-C17) in the cytosol. isoheptadecanoyl-1-acylglycerol-3-phosphate O-acyltransferase, encoded by g.28897.CDS.292 or g.28897.CDS.1548 or g.28897.CDS.165 or g.28897.CDS.388.
- CTP + proton + 1,2-diisoheptadecanoyl-sn-glycerol 3-phosphate (15-methyl-hexadecanoyl, iso-C17) => CDP-1,2-diisoheptadecanoylglycerol (15-methyl-hexadecanoyl, iso-C17) + Diphosphate in the cytosol. isoheptadecanoyl-phosphatidate cytidylyltransferase, encoded by g.28897.CDS.2417 or g.28897.CDS.766.
- CDP-1,2-diisoheptadecanoylglycerol (15-methyl-hexadecanoyl, iso-C17) + Glycerol 3-phosphate => CMP + proton + Phosphatidylglycerophosphate (15-methyl-hexadecanoyl, iso-C17) in the cytosol. isoheptadecanoyl-CDPdiacylglycerolsn-glycerol-3-phosphate 3-phosphatidyltransferase, encoded by g.28897.CDS.823 or g.28897.CDS.1085.
- Water + Phosphatidylglycerophosphate (15-methyl-hexadecanoyl, iso-C17) => Phosphatidylglycerol (15-methyl-hexadecanoyl, iso-C17) + hydrogenphosphate in the cytosol. isoheptadecanoyl-Phosphatidylglycerophosphate phosphohydrolase, encoded by g.28897.CDS.385.
- CDP-1,2-diisoheptadecanoylglycerol (15-methyl-hexadecanoyl, iso-C17) + L-serine => CMP + proton + Phosphatidylserine (15-methyl-hexadecanoyl, iso-C17) in the cytosol. isoheptadecanoyl-CDPdiacylglycerol-serine O-phosphatidyltransferase, encoded by g.28897.CDS.812.
- proton + Phosphatidylserine (15-methyl-hexadecanoyl, iso-C17) => carbon dioxide + Phosphatidylethanolamine (15-methyl-hexadecanoyl, iso-C17) in the cytosol. isoheptadecanoyl-phosphatidylserine decarboxylase, encoded by g.28897.CDS.1359.
- Water + 1,2-diisoheptadecanoyl-sn-glycerol 3-phosphate (15-methyl-hexadecanoyl, iso-C17) => 1,2-Diisoheptadecanoyl-sn-glycerol + hydrogenphosphate in the cytosol. isoheptadecanoyl-phosphatidic acid phosphatase, no gene assigned.
- 1,2-Diisoheptadecanoyl-sn-glycerol + ATP => ADP + proton + 1,2-diisoheptadecanoyl-sn-glycerol 3-phosphate (15-methyl-hexadecanoyl, iso-C17) in the cytosol. isoheptadecanoyl-Diacylglycerol kinase, encoded by g.28897.CDS.990.
- Glycerol 3-phosphate + fa11coa, Iso-C17:0 CoA Isoheptadecanoyl-CoA => 1-isoheptadecanoyl-sn-glycerol 3-phosphate (15-methyl-hexadecanoyl, iso-C17) + Coenzyme A in the cytosol. isoheptadecanoyl-glycerol-3-phosphate O-acyltransferase, encoded by g.28897.CDS.1087 and g.28897.CDS.803.
- 1-isohexadecanoyl-sn-glycerol 3-phosphate (14-methyl-pentadecanoyl, iso-C16) + fa6coa,Iso-C16:0 CoA Isohexadecanoyl-CoA => Coenzyme A + proton + 1,2-diisohexadecanoyl-sn-glycerol 3-phosphate (14-methyl-pentadecanoyl, iso-C16) in the cytosol. isohexadecanoyl-1-acylglycerol-3-phosphate O-acyltransferase, encoded by g.28897.CDS.388 or g.28897.CDS.292 or g.28897.CDS.165 or g.28897.CDS.1548.
- CTP + proton + 1,2-diisohexadecanoyl-sn-glycerol 3-phosphate (14-methyl-pentadecanoyl, iso-C16) => CDP-1,2-diisohexadecanoylglycerol (14-methyl-pentadecanoyl, iso-C16) + Diphosphate in the cytosol. isohexadecanoyl-phosphatidate cytidylyltransferase, encoded by g.28897.CDS.2417 or g.28897.CDS.766.
- CDP-1,2-diisohexadecanoylglycerol (14-methyl-pentadecanoyl, iso-C16) + Glycerol 3-phosphate => CMP + proton + Phosphatidylglycerophosphate (14-methylpentadecanoyl, iso-C16) in the cytosol. isohexadecanoyl-CDPdiacylglycerolsn-glycerol-3-phosphate 3-phosphatidyltransferase, encoded by g.28897.CDS.823 or g.28897.CDS.1085.
- Water + Phosphatidylglycerophosphate (14-methylpentadecanoyl, iso-C16) => Phosphatidylglycerol (14-methylpentadecanoyl, iso-C16) + hydrogenphosphate in the cytosol. isohexadecanoyl-Phosphatidylglycerophosphate phosphohydrolase, encoded by g.28897.CDS.385.
- CDP-1,2-diisohexadecanoylglycerol (14-methyl-pentadecanoyl, iso-C16) + L-serine => CMP + proton + Phosphatidylserine (14-methyl-pentadecanoyl, iso-C16) in the cytosol. isohexadecanoyl-CDPdiacylglycerol-serine O-phosphatidyltransferase, encoded by g.28897.CDS.812.
- proton + Phosphatidylserine (14-methyl-pentadecanoyl, iso-C16) => carbon dioxide + Phosphatidylethanolamine (14-methyl-pentadecanoyl, iso-C16) in the cytosol. isohexadecanoyl-phosphatidylserine decarboxylase, encoded by g.28897.CDS.1359.
- Glycerol 3-phosphate + proton + fa6coa,Iso-C16:0 CoA Isohexadecanoyl-CoA => 1-isohexadecanoyl-sn-glycerol 3-phosphate (14-methyl-pentadecanoyl, iso-C16) + Coenzyme A in the cytosol. isohexadecanoyl-glycerol-3-phosphate O-acyltransferase, encoded by g.28897.CDS.803 and g.28897.CDS.1087.
- 1-anteisopentadecanoyl-sn-glycerol 3-phosphate (12-methyl-tetradecanoyl, anteiso-C15) + fa4coa,Anteiso-C15:0 CoA Anteisopentadecanoyl-CoA => Coenzyme A + proton + 1,2-dianteisopentadecanoyl-sn-glycerol 3-phosphate (12-methyl-tetradecanoyl, anteiso-C15) in the cytosol. anteisopentadecanoyl-1-acylglycerol-3-phosphate O-acyltransferase, encoded by g.28897.CDS.388 or g.28897.CDS.165 or g.28897.CDS.1548 or g.28897.CDS.292.
- CTP + proton + 1,2-dianteisopentadecanoyl-sn-glycerol 3-phosphate (12-methyl-tetradecanoyl, anteiso-C15) => CDP-1,2-dianteisopentadecanoylglycerol (12-methyl-tetradecanoyl, anteiso-C15) + Diphosphate in the cytosol. anteisopentadecanoyl-phosphatidate cytidylyltransferase, encoded by g.28897.CDS.2417 or g.28897.CDS.766.
- CDP-1,2-dianteisopentadecanoylglycerol (12-methyl-tetradecanoyl, anteiso-C15) + Glycerol 3-phosphate => CMP + proton + Phosphatidylglycerophosphate (12-methyl-tetradecanoyl, anteiso-C15) in the cytosol. anteisopentadecanoyl-CDPdiacylglycerolsn-glycerol-3-phosphate 3-phosphatidyltransferase, encoded by g.28897.CDS.1085 or g.28897.CDS.823.
- Water + Phosphatidylglycerophosphate (12-methyl-tetradecanoyl, anteiso-C15) => Phosphatidylglycerol (12-methyl-tetradecanoyl, anteiso-C15) + hydrogenphosphate in the cytosol. anteisopentadecanoyl-Phosphatidylglycerophosphate phosphohydrolase, encoded by g.28897.CDS.385.
- CDP-1,2-dianteisopentadecanoylglycerol (12-methyl-tetradecanoyl, anteiso-C15) + L-serine => CMP + proton + Phosphatidylserine (12-methyl-tetradecanoyl, anteiso-C15) in the cytosol. anteisopentadecanoyl-CDPdiacylglycerol-serine O-phosphatidyltransferase, encoded by g.28897.CDS.812.
- proton + Phosphatidylserine (12-methyl-tetradecanoyl, anteiso-C15) => carbon dioxide + Phosphatidylethanolamine (12-methyl-tetradecanoyl, anteiso-C15) in the cytosol. anteisopentadecanoyl-phosphatidylserine decarboxylase, encoded by g.28897.CDS.1359.
- fa4coa,Anteiso-C15:0 CoA Anteisopentadecanoyl-CoA + Glycerol 3-phosphate + proton => 1-anteisopentadecanoyl-sn-glycerol 3-phosphate (12-methyl-tetradecanoyl, anteiso-C15) + Coenzyme A in the cytosol. anteisopentadecanoyl-glycerol-3-phosphate O-acyltransferase, encoded by g.28897.CDS.803 and g.28897.CDS.1087.
- 1-anteisoheptadecanoyl-sn-glycerol 3-phosphate (14-methyl-hexadecanoyl, anteiso-C17) + fa12coa,Anteiso-C17:0 CoA Anteisoheptadecanoyl-CoA => Coenzyme A + 1,2-dianteisoheptadecanoyl-sn-glycerol 3-phosphate (14-methyl-hexadecanoyl, anteiso-C17) in the cytosol. anteisoheptadecanoyl-1-acylglycerol-3-phosphate O-acyltransferase, encoded by g.28897.CDS.292 or g.28897.CDS.165 or g.28897.CDS.1548 or g.28897.CDS.388.
- CTP + proton + 1,2-dianteisoheptadecanoyl-sn-glycerol 3-phosphate (14-methyl-hexadecanoyl, anteiso-C17) => CDP-1,2-dianteisoheptadecanoylglycerol (14-methyl-hexadecanoyl, anteiso-C17) + Diphosphate in the cytosol. anteisoheptadecanoyl-phosphatidate cytidylyltransferase, encoded by g.28897.CDS.2417 or g.28897.CDS.766.
- CDP-1,2-dianteisoheptadecanoylglycerol (14-methyl-hexadecanoyl, anteiso-C17) + Glycerol 3-phosphate => CMP + proton + Phosphatidylglycerophosphate (14-methyl-hexadecanoyl, anteiso-C17) in the cytosol. anteisoheptadecanoyl-CDPdiacylglycerolsn-glycerol-3-phosphate 3-phosphatidyltransferase, encoded by g.28897.CDS.1085 or g.28897.CDS.823.
- Water + Phosphatidylglycerophosphate (14-methyl-hexadecanoyl, anteiso-C17) => Phosphatidylglycerol (14-methyl-hexadecanoyl, anteiso-C17) + hydrogenphosphate in the cytosol. anteisoheptadecanoyl-Phosphatidylglycerophosphate phosphohydrolase, encoded by g.28897.CDS.385.
- CDP-1,2-dianteisoheptadecanoylglycerol (14-methyl-hexadecanoyl, anteiso-C17) + L-serine => CMP + proton + Phosphatidylserine (14-methyl-hexadecanoyl, anteiso-C17) in the cytosol. anteisoheptadecanoyl-CDPdiacylglycerol-serine O-phosphatidyltransferase, encoded by g.28897.CDS.812.
- proton + Phosphatidylserine (14-methyl-hexadecanoyl, anteiso-C17) => carbon dioxide + Phosphatidylethanolamine (14-methyl-hexadecanoyl, anteiso-C17) in the cytosol. anteisoheptadecanoyl-phosphatidylserine decarboxylase, encoded by g.28897.CDS.1359.
- Water + 1,2-dianteisoheptadecanoyl-sn-glycerol 3-phosphate (14-methyl-hexadecanoyl, anteiso-C17) => 1,2-Dianteisoheptadecanoyl-sn-glycerol + hydrogenphosphate in the cytosol. anteisoheptadecanoyl-phosphatidic acid phosphatase, no gene assigned.
- 1,2-Dianteisoheptadecanoyl-sn-glycerol + ATP => ADP + proton + 1,2-dianteisoheptadecanoyl-sn-glycerol 3-phosphate (14-methyl-hexadecanoyl, anteiso-C17) in the cytosol. anteisoheptadecanoyl-Diacylglycerol kinase, encoded by g.28897.CDS.990.
- fa12coa,Anteiso-C17:0 CoA Anteisoheptadecanoyl-CoA + Glycerol 3-phosphate => 1-anteisoheptadecanoyl-sn-glycerol 3-phosphate (14-methyl-hexadecanoyl, anteiso-C17) + Coenzyme A in the cytosol. anteisoheptadecanoyl-glycerol-3-phosphate O-acyltransferase, encoded by g.28897.CDS.1087 and g.28897.CDS.803.
- 1,2-Diacyl-sn-glycerol (didodecanoyl, n-C12:0) + ATP => ADP + proton + 1,2-didodecanoyl-sn-glycerol 3-phosphate in the cytosol. diacylglycerol kinase (n-C12:0), encoded by g.28897.CDS.990.
- CTP + proton + 1,2-didodecanoyl-sn-glycerol 3-phosphate => CDP-1,2-didodecanoylglycerol + Diphosphate in the cytosol. CDP-diacylglycerol synthetase (n-C12:0) (EC 2.7.7.41), encoded by g.28897.CDS.2417 or g.28897.CDS.766.
- CDP-1,2-didodecanoylglycerol + Glycerol 3-phosphate => CMP + proton + Phosphatidylglycerophosphate (didodecanoyl, n-C12:0) in the cytosol. Phosphatidylglycerol synthase (n-C12:0) (EC 2.7.8.5), encoded by g.28897.CDS.1085 or g.28897.CDS.823.
- Water + Phosphatidylglycerophosphate (didodecanoyl, n-C12:0) => Phosphatidylglycerol (didodecanoyl, n-C12:0) + hydrogenphosphate in the cytosol. phosphatidylglycerol phosphate phosphatase (n-C14:0) (EC 3.1.3.27), encoded by g.28897.CDS.385.
- CDP-1,2-didodecanoylglycerol + L-serine => CMP + proton + phosphatidylserine (didodecanoyl, n-C12:0) in the cytosol. Phosphatidylserine syntase (n-C12:0) (EC 2.7.8.8), encoded by g.28897.CDS.812.
- proton + phosphatidylserine (didodecanoyl, n-C12:0) => carbon dioxide + phosphatidylethanolamine (didodecanoyl, n-C12:0) in the cytosol. Phosphatidylserine decarboxylase (n-C12:0) (EC 4.1.1.65), encoded by g.28897.CDS.1359.
- 1,2-Diacyl-sn-glycerol (ditetradecanoyl, n-C14:0) + ATP => ADP + proton + 1,2-ditetradecanoyl-sn-glycerol 3-phosphate in the cytosol. diacylglycerol kinase (n-C14:0), encoded by g.28897.CDS.990.
- 1,2-Diacyl-sn-glycerol (ditetradec-7-enoyl, n-C14:1) + ATP => ADP + proton + 1,2-ditetradec-7-enoyl-sn-glycerol 3-phosphate in the cytosol. diacylglycerol kinase (n-C14:1), encoded by g.28897.CDS.990.
- CTP + proton + 1,2-ditetradec-7-enoyl-sn-glycerol 3-phosphate => CDP-1,2-ditetradec-7-enoylglycerol + Diphosphate in the cytosol. CDP-diacylglycerol synthetase (n-C14:1) (EC 2.7.7.41), encoded by g.28897.CDS.766 or g.28897.CDS.2417.
- CDP-1,2-ditetradec-7-enoylglycerol + Glycerol 3-phosphate => CMP + proton + Phosphatidylglycerophosphate (ditetradec-7-enoyl, n-C14:1) in the cytosol. Phosphatidylglycerol synthase (n-C14:1), encoded by g.28897.CDS.1085 or g.28897.CDS.823.
- Water + Phosphatidylglycerophosphate (ditetradec-7-enoyl, n-C14:1) => Phosphatidylglycerol (ditetradec-7-enoyl, n-C14:1) + hydrogenphosphate in the cytosol. phosphatidylglycerol phosphate phosphatase (n-C14:1), encoded by g.28897.CDS.385.
- CDP-1,2-ditetradec-7-enoylglycerol + L-serine => CMP + proton + phosphatidylserine (ditetradec-7-enoyl, n-C14:1) in the cytosol. Phosphatidylserine syntase (n-C14:1), encoded by g.28897.CDS.812.
- proton + phosphatidylserine (ditetradec-7-enoyl, n-C14:1) => carbon dioxide + phosphatidylethanolamine (ditetradec-7-enoyl, n-C14:1) in the cytosol. Phosphatidylserine decarboxylase (n-C14:1), encoded by g.28897.CDS.1359.
- 1,2-Diacyl-sn-glycerol (dihexadecanoyl, n-C16:0) + ATP => ADP + proton + 1,2-dihexadecanoyl-sn-glycerol 3-phosphate in the cytosol. diacylglycerol kinase (n-C16:0) (EC 2.7.1.107), encoded by g.28897.CDS.990.
- 1,2-Diacyl-sn-glycerol (dihexadec-9-enoyl, n-C16:1) + ATP => ADP + proton + 1,2-dihexadec-9-enoyl-sn-glycerol 3-phosphate in the cytosol. diacylglycerol kinase (n-C16:1), encoded by g.28897.CDS.990.
- CTP + proton + 1,2-dihexadec-9-enoyl-sn-glycerol 3-phosphate => CDP-1,2-dihexadec-9-enoylglycerol + Diphosphate in the cytosol. CDP-diacylglycerol synthetase (n-C16:1) (EC 2.7.7.41), encoded by g.28897.CDS.2417 or g.28897.CDS.766.
- CDP-1,2-dihexadec-9-enoylglycerol + Glycerol 3-phosphate => CMP + proton + Phosphatidylglycerophosphate (dihexadec-9-enoyl, n-C16:1) in the cytosol. Phosphatidylglycerol synthase (n-C16:1) (EC 2.7.8.5), encoded by g.28897.CDS.823 or g.28897.CDS.1085.
- Water + Phosphatidylglycerophosphate (dihexadec-9-enoyl, n-C16:1) => Phosphatidylglycerol (dihexadec-9-enoyl, n-C16:1) + hydrogenphosphate in the cytosol. phosphatidylglycerol phosphate phosphatase (n-C16:1) (EC 3.1.3.27), encoded by g.28897.CDS.385.
- CDP-1,2-dihexadec-9-enoylglycerol + L-serine => CMP + proton + phosphatidylserine (dihexadec-9-enoyl, n-C16:1) in the cytosol. Phosphatidylserine syntase (n-C16:1) (EC 2.7.8.8), encoded by g.28897.CDS.812.
- proton + phosphatidylserine (dihexadec-9-enoyl, n-C16:1) => carbon dioxide + phosphatidylethanolamine (dihexadec-9enoyl, n-C16:1) in the cytosol. Phosphatidylserine decarboxylase (n-C16:1) (EC 4.1.1.65), encoded by g.28897.CDS.1359.
- 1,2-Diacyl-sn-glycerol (dioctadec-11-enoyl, n-C18:1) + ATP => ADP + proton + 1,2-dioctadec-11-enoyl-sn-glycerol 3-phosphate in the cytosol. diacylglycerol kinase (n-C18:1), encoded by g.28897.CDS.990.
- CTP + proton + 1,2-dioctadec-11-enoyl-sn-glycerol 3-phosphate => CDP-1,2-dioctadec-11-enoylglycerol + Diphosphate in the cytosol. CDP-diacylglycerol synthetase (n-C18:1) (EC 2.7.7.41), encoded by g.28897.CDS.766 or g.28897.CDS.2417.
- CDP-1,2-dioctadec-11-enoylglycerol + Glycerol 3-phosphate => CMP + proton + Phosphatidylglycerophosphate (dioctadec-11-enoyl, n-C18:1) in the cytosol. Phosphatidylglycerol synthase (n-C18:1) (EC 2.7.8.5), encoded by g.28897.CDS.823 or g.28897.CDS.1085.
- Water + Phosphatidylglycerophosphate (dioctadec-11-enoyl, n-C18:1) => Phosphatidylglycerol (dioctadec-11-enoyl, n-C18:1) + hydrogenphosphate in the cytosol. phosphatidylglycerol phosphate phosphatase (n-C18:1) (EC 3.1.3.27), encoded by g.28897.CDS.385.
- CDP-1,2-dioctadec-11-enoylglycerol + L-serine => CMP + proton + phosphatidylserine (dioctadec-11-enoyl, n-C18:1) in the cytosol. Phosphatidylserine syntase (n-C18:1) (EC 2.7.8.8), encoded by g.28897.CDS.812.
- proton + phosphatidylserine (dioctadec-11-enoyl, n-C18:1) => carbon dioxide + phosphatidylethanolamine (dioctadec-11-enoyl, n-C18:1) in the cytosol. Phosphatidylserine decarboxylase (n-C18:1) (EC 4.1.1.65), encoded by g.28897.CDS.1359.
- Dodecanoyl-ACP (n-C12:0ACP) + Glycerol 3-phosphate => 1-acyl-sn-glycerol 3-phosphate(2-) + acyl carrier protein in the cytosol. glycerol-3-phosphate acyltransferase (C12:0) (EC 2.3.1.15), encoded by g.28897.CDS.1087 and g.28897.CDS.803.
- 1-acyl-sn-glycerol 3-phosphate(2-) + Dodecanoyl-ACP (n-C12:0ACP) => acyl carrier protein + 1,2-didodecanoyl-sn-glycerol 3-phosphate in the cytosol. 1-tetradecanoyl-sn-glycerol 3-phosphate O-acyltransferase (n-C12:0) (EC 2.3.1.51), encoded by g.28897.CDS.388 or g.28897.CDS.292 or g.28897.CDS.1548 or g.28897.CDS.165.
- Glycerol 3-phosphate + Myristoyl-ACP (n-C14:0ACP) => 1-tetradecanoyl-sn-glycerol 3-phosphate + acyl carrier protein in the cytosol. glycerol-3-phosphate acyltransferase (C14:0) (EC 2.3.1.15), encoded by g.28897.CDS.1087 and g.28897.CDS.803.
- 1-tetradecanoyl-sn-glycerol 3-phosphate + Myristoyl-ACP (n-C14:0ACP) => acyl carrier protein + 1,2-ditetradecanoyl-sn-glycerol 3-phosphate in the cytosol. 1-tetradecanoyl-sn-glycerol 3-phosphate O-acyltransferase (n-C14:0) (EC 2.3.1.51), encoded by g.28897.CDS.292 or g.28897.CDS.165 or g.28897.CDS.1548 or g.28897.CDS.388.
- Glycerol 3-phosphate + cis-tetradec-7-enoyl-[acyl-carrier protein] (n-C14:1) => 1-tetradec-7-enoyl-sn-glycerol 3-phosphate + acyl carrier protein in the cytosol. glycerol-3-phosphate acyltransferase (C14:1) (EC 2.3.1.15), encoded by g.28897.CDS.1087 and g.28897.CDS.803.
- 1-tetradec-7-enoyl-sn-glycerol 3-phosphate + cis-tetradec-7-enoyl-[acyl-carrier protein] (n-C14:1) => acyl carrier protein + 1,2-ditetradec-7-enoyl-sn-glycerol 3-phosphate in the cytosol. 1-tetradec-7-enoyl-sn-glycerol 3-phosphate O-acyltransferase (n-C14:1) (EC 2.3.1.51), encoded by g.28897.CDS.1548 or g.28897.CDS.165 or g.28897.CDS.292 or g.28897.CDS.388.
- Glycerol 3-phosphate + Palmitoyl-ACP (n-C16:0ACP) => 1-hexadecanoyl-sn-glycerol 3-phosphate + acyl carrier protein in the cytosol. glycerol-3-phosphate acyltransferase (C16:0) (EC 2.3.1.15), encoded by g.28897.CDS.1087 and g.28897.CDS.803.
- 1-hexadecanoyl-sn-glycerol 3-phosphate + Palmitoyl-ACP (n-C16:0ACP) => acyl carrier protein + 1,2-dihexadecanoyl-sn-glycerol 3-phosphate in the cytosol. 1-hexadecanoyl-sn-glycerol 3-phosphate O-acyltransferase (n-C16:0) (EC 2.3.1.51), encoded by g.28897.CDS.388 or g.28897.CDS.292 or g.28897.CDS.165 or g.28897.CDS.1548.
- Glycerol 3-phosphate + cis-hexadec-9-enoyl-[acyl-carrier protein] (n-C16:1) => 1-hexadec-9-enoyl-sn-glycerol 3-phosphate + acyl carrier protein in the cytosol. glycerol-3-phosphate acyltransferase (C16:1) (EC 2.3.1.15), encoded by g.28897.CDS.1087 and g.28897.CDS.803.
- 1-hexadec-9-enoyl-sn-glycerol 3-phosphate + cis-hexadec-9-enoyl-[acyl-carrier protein] (n-C16:1) => acyl carrier protein + 1,2-dihexadec-9-enoyl-sn-glycerol 3-phosphate in the cytosol. 1-hexadec-7-enoyl-sn-glycerol 3-phosphate O-acyltransferase (n-C16:1) (EC 2.3.1.51), encoded by g.28897.CDS.388 or g.28897.CDS.292 or g.28897.CDS.1548 or g.28897.CDS.165.
- Glycerol 3-phosphate + Octadecanoyl-ACP (n-C18:0ACP) => 1-octadecanoyl-sn-glycerol 3-phosphate + acyl carrier protein in the cytosol. glycerol-3-phosphate acyltransferase (C18:0) (EC 2.3.1.15), encoded by g.28897.CDS.803 and g.28897.CDS.1087.
- 1-octadecanoyl-sn-glycerol 3-phosphate + Octadecanoyl-ACP (n-C18:0ACP) => acyl carrier protein + 1,2-dioctadecanoyl-sn-glycerol 3-phosphate in the cytosol. 1-octadecanoyl-sn-glycerol 3-phosphate O-acyltransferase (n-C18:0) (EC 2.3.1.51), encoded by g.28897.CDS.1548 or g.28897.CDS.165 or g.28897.CDS.292 or g.28897.CDS.388.
- Glycerol 3-phosphate + cis-octadec-11-enoyl-[acyl-carrier protein] (n-C18:1) => 1-octadec-11-enoyl-sn-glycerol 3-phosphate + acyl carrier protein in the cytosol. glycerol-3-phosphate acyltransferase (C18:1) (EC 2.3.1.15), encoded by g.28897.CDS.803 and g.28897.CDS.1087.
- 1-octadec-11-enoyl-sn-glycerol 3-phosphate + cis-octadec-11-enoyl-[acyl-carrier protein] (n-C18:1) => acyl carrier protein + 1,2-dioctadec-11-enoyl-sn-glycerol 3-phosphate in the cytosol. 1-octadec-7-enoyl-sn-glycerol 3-phosphate O-acyltransferase (n-C18:1) (EC 2.3.1.51), encoded by g.28897.CDS.388 or g.28897.CDS.292 or g.28897.CDS.1548 or g.28897.CDS.165.
- Glycerol 3-phosphate + Nicotinamide adenine dinucleotide <=> Dihydroxyacetone phosphate + proton + Nicotinamide adenine dinucleotide - reduced in the cytosol. Glycerol-3-Phosphate Dehydrogenase (NAD) (EC 1.1.1.8, 1.1.1.94), encoded by g.28897.CDS.2297 or g.28897.CDS.2297.
- Dihydroxyacetone phosphate + Water => glycerone + hydrogenphosphate in the cytosol. Alkaline Phosphatase (EC 3.1.3, 3.1.3.1, 3.1.3.2), encoded by g.28897.CDS.1411 or g.28897.CDS.1353 or g.28897.CDS.619.
- Glycerol 3-phosphate + Nicotinamide adenine dinucleotide phosphate <=> Dihydroxyacetone phosphate + proton + Nicotinamide adenine dinucleotide phosphate - reduced in the cytosol. glycerol-3-phosphate dehydrogenase (NADP) (EC 1.1.1.94), encoded by g.28897.CDS.2297 or g.28897.CDS.2297.
- 1,2-Dianteisopentadecanoyl-sn-glycerol + ATP => ADP + proton + 1,2-dianteisopentadecanoyl-sn-glycerol 3-phosphate (12-methyl-tetradecanoyl, anteiso-C15) in the cytosol. anteisopentadecanoyl-Diacylglycerol kinase, encoded by g.28897.CDS.990.
- 1,2-Diisohexadecanoyl-sn-glycerol + ATP => ADP + proton + 1,2-diisohexadecanoyl-sn-glycerol 3-phosphate (14-methyl-pentadecanoyl, iso-C16) in the cytosol. isohexadecanoyl-Diacylglycerol kinase, encoded by g.28897.CDS.990.
- 1,2-Diisopentadecanoyl-sn-glycerol + ATP => ADP + proton + 1,2-diisopentadecanoyl-sn-glycerol 3-phosphate (13-methyl-tetradecanoyl, iso-C15) in the cytosol. isopentadecanoyl-Diacylglycerol kinase, encoded by g.28897.CDS.990.
- 1,2-Diisotetradecanoyl-sn-glycerol + ATP => ADP + proton + 1,2-diisotetradecanoyl-sn-glycerol 3-phosphate (12-methyl-tridecanoyl, iso-C14) in the cytosol. isotetradecanoyl-Diacylglycerol kinase, encoded by g.28897.CDS.990.
- CTP + O-phosphonatoethanaminium(1-) + proton => CDP-ethanolamine(1-) + Diphosphate in the cytosol. Phosphoethanolamine Cytidyltransferase (EC 2.7.7.14), encoded by g.28897.CDS.2151.

Genes: g.28897.CDS.618, g.28897.CDS.388, g.28897.CDS.292, g.28897.CDS.1548, g.28897.CDS.165, g.28897.CDS.1411, g.28897.CDS.1353, g.28897.CDS.619, g.28897.CDS.1248, g.28897.CDS.1762, g.28897.CDS.990, g.28897.CDS.2417, g.28897.CDS.766, g.28897.CDS.1087, g.28897.CDS.803, g.28897.CDS.2297, g.28897.CDS.2151, g.28897.CDS.385, g.28897.CDS.1085, g.28897.CDS.823, g.28897.CDS.1359, g.28897.CDS.812